output_pathwaytools_HS (PaulineGHG/aucomana): L-methionine biosynthesis I
Organism: an organism or community that the file does not name
5 reactions and 6 genes.

1. homoserine O-succinyltransferase (HOMSUCTRAN-RXN)
   L-homoserine + succinyl-CoA -> O-succinyl-L-homoserine + coenzyme A  (cytosol)
   Genes: CP000802_1_4248

2. O-succinylhomoserine (thiol)-lyase (O-SUCCHOMOSERLYASE-RXN)
   O-succinyl-L-homoserine + L-cysteine <-> L-cystathionine + H+ + succinate  (cytosol)
   Genes: CP000802_1_4172

3. MalY protein (CYSTATHIONINE-BETA-LYASE-RXN)
   L-cystathionine + H2O -> L-homocysteine + pyruvate + ammonium  (cytosol)
   Genes: (CP000802_1_3184) or (CP000802_1_1689)

4. 5-methyltetrahydropteroyltriglutamate-- homocysteine S-methyltransferase (HOMOCYSMET-RXN)
   5-methyltetrahydropteroyl tri-L-glutamate + L-homocysteine -> tetrahydropteroyl tri-L-glutamate + L-methionine  (cytosol)
   Genes: (CP000802_1_4255) or (CP000802_1_4053)

5. methionine synthase (HOMOCYSMETB12-RXN)
   L-homocysteine + a 5-methyltetrahydrofolate -> L-methionine + a tetrahydrofolate  (cytosol)
   Genes: CP000802_1_4255

Genes: CP000802_1_3184, CP000802_1_1689, CP000802_1_4255, CP000802_1_4053, CP000802_1_4248, CP000802_1_4172